Glycerolipid metabolism in Kluyveromyces marxianus
Subsystem of The Consensus Genome-Scale Metabolic Model of Kluyveromyces marxianus (LabFisUFV/KmarxianusEthanol), a genome-scale metabolic model of Kluyveromyces marxianus. It holds 49 reactions and 28 genes.

1. Phospholipid:1,2-diacyl-sn-glycerol O-acyltransferase, EC 2.3.1.158
   1,2-diacyl-sn-glycerol [mitochondrion] + phospholipid [mitochondrion] + 3.38908 prot_W0TG07 [cytoplasm] -> triglyceride [mitochondrion] + lysophospholipid [mitochondrion]
   Genes: LRO1 [KLMA_60455]

2. Phospholipid:1,2-diacyl-sn-glycerol O-acyltransferase, EC 2.3.1.158
   1,2-diacyl-sn-glycerol [endoplasmic Reticulum] + phospholipid [endoplasmic Reticulum] + 3.38908 prot_W0TG07 [cytoplasm] -> triglyceride [endoplasmic Reticulum] + lysophospholipid [endoplasmic Reticulum]
   Genes: LRO1 [KLMA_60455]

3. Glycerol:NAD+ oxidoreductase, EC 1.1.1.21, 1.1.1.72
   glycerol + NAD + 2.00276 prot_W0T8D0 -> D-glyceraldehyde + H+ + NADH  (cytoplasm)
   Genes: ARA1 [KLMA_30577]

4. Glycerol:NAD+ oxidoreductase (reversible), EC 1.1.1.21, 1.1.1.72
   D-glyceraldehyde + H+ + NADH + 2.32369 prot_W0T8D0 -> glycerol + NAD  (cytoplasm)
   Genes: ARA1 [KLMA_30577]

5. Glycerol:NAD+ oxidoreductase, EC 1.1.1.21, 1.1.1.72
   glycerol + NAD + 6.14432 prot_W0T4K1 -> D-glyceraldehyde + H+ + NADH  (cytoplasm)
   Genes: XYL1 [KLMA_10683]

6. Glycerol:NAD+ oxidoreductase (reversible), EC 1.1.1.21, 1.1.1.72
   D-glyceraldehyde + H+ + NADH + 6.31442 prot_W0T4K1 -> glycerol + NAD  (cytoplasm)
   Genes: XYL1 [KLMA_10683]

7. Glycerol:NAD+ oxidoreductase, EC 1.1.1.21, 1.1.1.72
   glycerol + NAD + 0.392475 prot_W0T633 -> D-glyceraldehyde + H+ + NADH  (cytoplasm)
   Genes: YPR1 [KLMA_20619]

8. Glycerol:NAD+ oxidoreductase (reversible), EC 1.1.1.21, 1.1.1.72
   D-glyceraldehyde + H+ + NADH + 0.543393 prot_W0T633 -> glycerol + NAD  (cytoplasm)
   Genes: YPR1 [KLMA_20619]

9. Glycerol:NAD+ oxidoreductase, EC 1.1.1.21, 1.1.1.72
   glycerol + NAD + 0.20927 prot_W0T947 -> D-glyceraldehyde + H+ + NADH  (cytoplasm)
   Genes: YPR1 [KLMA_30016]

10. Glycerol:NAD+ oxidoreductase (reversible), EC 1.1.1.21, 1.1.1.72
   D-glyceraldehyde + H+ + NADH + 0.183673 prot_W0T947 -> glycerol + NAD  (cytoplasm)
   Genes: YPR1 [KLMA_30016]

11. ATP:glycerol 3-phosphotransferase, EC 2.7.1.30
   ATP + glycerol + 10.997 prot_W0TI27 -> ADP + glycerol 3-phosphate + H+  (cytoplasm)
   Genes: GUT1 [KLMA_80412]

12. sn-glycerol-3-phosphate phosphohydrolase, EC 3.1.3.21
   glycerol 3-phosphate + H2O + 7.42341 prot_W0TGT5 -> glycerol + phosphate  (cytoplasm)
   Genes: RHR2 [KLMA_70183]

13. glycerol:NAD+ 2-oxidoreductase, EC 1.1.1.6
   glycerol + NAD + 0.392475 prot_W0T633 -> glycerone + H+ + NADH  (cytoplasm)
   Genes: YPR1 [KLMA_20619]

14. ATP:glycerone phosphotransferase, EC 2.7.1.29
   ATP + glycerone + 4.89655 prot_W0TBQ4 -> ADP + dihydroxyacetone phosphate + H+  (cytoplasm)
   Genes: DAK1 [KLMA_50161]

15. glycerol:NAD+ 2-oxidoreductase (reversible), EC 1.1.1.6
   glycerone + H+ + NADH + 0.780656 prot_W0T633 -> glycerol + NAD  (cytoplasm)
   Genes: YPR1 [KLMA_20619]

16. glycerol:NAD+ 2-oxidoreductase, EC 1.1.1.6
   glycerol + NAD + 0.20927 prot_W0T947 -> glycerone + H+ + NADH  (cytoplasm)
   Genes: YPR1 [KLMA_30016]

17. glycerol:NAD+ 2-oxidoreductase (reversible), EC 1.1.1.6
   glycerone + H+ + NADH + 0.445358 prot_W0T947 -> glycerol + NAD  (cytoplasm)
   Genes: YPR1 [KLMA_30016]

18. acyl-CoA:sn-glycerol-3-phosphate 1-O-acyltransferase, EC 2.3.1.15
   glycerol 3-phosphate + acyl-CoA + 2.4315 prot_W0T7E0 -> CoA + 1-acyl-sn-glycerol 3-phosphate  (cytoplasm)
   Genes: GPT2 [KLMA_30247]

19. acyl-CoA:1-acyl-sn-glycerol-3-phosphate 2-O-acyltransferase, EC 2.3.1.51
   acyl-CoA + 1-acyl-sn-glycerol 3-phosphate + 3.36155 prot_W0TAY5 -> CoA + phosphatidate  (cytoplasm)
   Genes: ALE1 [KLMA_40179]

20. 1,2-Diacyl-sn-glycerol 3-phosphate phosphohydrolase, EC 3.1.3.4
   H2O + phosphatidate + 1.56462 prot_W0T7V9 -> phosphate + 1,2-diacyl-sn-glycerol  (cytoplasm)
   Genes: DPP1 [KLMA_30412]

21. Phospholipid:1,2-diacyl-sn-glycerol O-acyltransferase, EC 2.3.1.158
   1,2-diacyl-sn-glycerol + phospholipid + 3.38908 prot_W0TG07 -> triglyceride + lysophospholipid  (cytoplasm)
   Genes: LRO1 [KLMA_60455]

22. Triacylglycerol acylhydrolase, EC 3.1.1.3
   H2O + triglyceride + 0.373648 prot_W0T8T8 -> fatty acid + 1,2-diacyl-sn-glycerol  (cytoplasm)
   Genes: ATG15 [KLMA_30505]

23. acyl-CoA:1,2-diacyl-sn-glycerol O-acyltransferase, EC 2.3.1.20
   acyl-CoA + 1,2-diacyl-sn-glycerol + 2.21333 prot_W0T776 -> CoA + triglyceride  (cytoplasm)
   Genes: DGA1 [KLMA_20208]

24. Triacylglycerol acylhydrolase, EC 3.1.1.3
   H2O + triglyceride + 2.53028 prot_W0THU8 -> fatty acid + 1,2-diacyl-sn-glycerol  (cytoplasm)
   Genes: KLMA_60413

25. 1,2-diacyl-sn-glycerol acylhydrolase, EC 3.1.1.3
   H2O + 1,2-diacyl-sn-glycerol + 2.80475 prot_W0T8T8 -> fatty acid + 1-acylglycerol  (cytoplasm)
   Genes: ATG15 [KLMA_30505]

26. 1-acylglycerol acylhydrolase, EC 3.1.1.23
   H2O + 1-acylglycerol + 1.67642 prot_W0TDJ9 -> fatty acid + glycerol  (cytoplasm)
   Genes: YJU3 [KLMA_50217]

27. Acyl-CoA:2-acylglycerol O-acyltransferase, EC 2.3.1.22
   acyl-CoA + 1-acylglycerol + 2.21333 prot_W0T776 -> CoA + 1,2-diacyl-sn-glycerol  (cytoplasm)
   Genes: DGA1 [KLMA_20208]

28. 1,2-diacyl-sn-glycerol acylhydrolase, EC 3.1.1.3
   H2O + 1,2-diacyl-sn-glycerol + 2.91326 prot_W0THU8 -> fatty acid + 1-acylglycerol  (cytoplasm)
   Genes: KLMA_60413

29. 1,2-diacyl-sn-glycerol acylhydrolase, EC 3.1.1.3
   H2O + 1,2-diacyl-sn-glycerol + 2.91117 prot_W0TFW1 -> fatty acid + 1-acylglycerol  (cytoplasm)
   Genes: KLMA_60415

30. 1,2-diacyl-sn-glycerol acylhydrolase, EC 3.1.1.3
   H2O + 1,2-diacyl-sn-glycerol + 2.06376 prot_W0TDJ3 -> fatty acid + 1-acylglycerol  (cytoplasm)
   Genes: KLMA_60426

31. 1,2-diacyl-sn-glycerol acylhydrolase, EC 3.1.1.3
   H2O + 1,2-diacyl-sn-glycerol + 1.75123 prot_W0T5P9 -> fatty acid + 1-acylglycerol  (cytoplasm)
   Genes: LDH1 [KLMA_10741]

32. 1,2-diacyl-sn-glycerol acylhydrolase, EC 3.1.1.3
   H2O + 1,2-diacyl-sn-glycerol + 2.07104 prot_W0T4J5 -> fatty acid + 1-acylglycerol  (cytoplasm)
   Genes: TGL2 [KLMA_10124]

33. 1,2-diacyl-sn-glycerol acylhydrolase, EC 3.1.1.3
   H2O + 1,2-diacyl-sn-glycerol + 3.16229 prot_W0T3Z8 -> fatty acid + 1-acylglycerol  (cytoplasm)
   Genes: TGL3 [KLMA_10508]

34. 1,2-diacyl-sn-glycerol acylhydrolase, EC 3.1.1.3
   H2O + 1,2-diacyl-sn-glycerol + 4.04136 prot_W0T7F0 -> fatty acid + 1-acylglycerol  (cytoplasm)
   Genes: TGL4 [KLMA_10402]

35. Triacylglycerol acylhydrolase, EC 3.1.1.3
   H2O + triglyceride + 2.4417 prot_W0TFW1 -> fatty acid + 1,2-diacyl-sn-glycerol  (cytoplasm)
   Genes: KLMA_60415

36. Triacylglycerol acylhydrolase, EC 3.1.1.3
   H2O + triglyceride + 8.84273 prot_W0TDJ3 -> fatty acid + 1,2-diacyl-sn-glycerol  (cytoplasm)
   Genes: KLMA_60426

37. Triacylglycerol acylhydrolase, EC 3.1.1.3
   H2O + triglyceride + 0.13452 prot_W0T5P9 -> fatty acid + 1,2-diacyl-sn-glycerol  (cytoplasm)
   Genes: LDH1 [KLMA_10741]

38. Triacylglycerol acylhydrolase, EC 3.1.1.3
   H2O + triglyceride + 0.598804 prot_W0T4J5 -> fatty acid + 1,2-diacyl-sn-glycerol  (cytoplasm)
   Genes: TGL2 [KLMA_10124]

39. Triacylglycerol acylhydrolase, EC 3.1.1.3
   H2O + triglyceride + 8.0602 prot_W0T3Z8 -> fatty acid + 1,2-diacyl-sn-glycerol  (cytoplasm)
   Genes: TGL3 [KLMA_10508]

40. Triacylglycerol acylhydrolase, EC 3.1.1.3
   H2O + triglyceride + 10.2737 prot_W0T7F0 -> fatty acid + 1,2-diacyl-sn-glycerol  (cytoplasm)
   Genes: TGL4 [KLMA_10402]

41. acyl-CoA:1-acyl-sn-glycerol-3-phosphate 2-O-acyltransferase, EC 2.3.1.51
   acyl-CoA + 1-acyl-sn-glycerol 3-phosphate + 1.36328 prot_W0TDL8 -> CoA + phosphatidate  (cytoplasm)
   Genes: SLC1 [KLMA_60451]

42. acyl-CoA:1-acyl-sn-glycerol-3-phosphate 2-O-acyltransferase, EC 2.3.1.51
   acyl-CoA + 1-acyl-sn-glycerol 3-phosphate + 4.04136 prot_W0T7F0 -> CoA + phosphatidate  (cytoplasm)
   Genes: TGL4 [KLMA_10402]

43. acyl-CoA:sn-glycerol-3-phosphate 1-O-acyltransferase, EC 2.3.1.15
   glycerol 3-phosphate + acyl-CoA + 0.515042 prot_W0T7L9 -> CoA + 1-acyl-sn-glycerol 3-phosphate  (cytoplasm)
   Genes: SCT1 [KLMA_30327]

44. Glycerol:NADP+ oxidoreductase, EC 1.1.1.2, 1.1.1.21, 1.1.1.72
   D-glyceraldehyde + H+ + NADPH + 0.481935 prot_W0TBC6 -> glycerol + NADP(+)  (cytoplasm)
   Genes: ADH1 [KLMA_40102]

45. Glycerol:NADP+ oxidoreductase, EC 1.1.1.2, 1.1.1.21, 1.1.1.72
   D-glyceraldehyde + H+ + NADPH + 0.263656 prot_W0TDP8 -> glycerol + NADP(+)  (cytoplasm)
   Genes: ADH2 [KLMA_40220]

46. Glycerol:NADP+ oxidoreductase, EC 1.1.1.2, 1.1.1.21, 1.1.1.72
   D-glyceraldehyde + H+ + NADPH + 0.101022 prot_W0TG45 -> glycerol + NADP(+)  (cytoplasm)
   Genes: ADH3 [KLMA_80306]

47. Glycerol:NADP+ oxidoreductase, EC 1.1.1.2, 1.1.1.21, 1.1.1.72
   D-glyceraldehyde + H+ + NADPH + 0.0579115 prot_W0T723 -> glycerol + NADP(+)  (cytoplasm)
   Genes: ADH4 [KLMA_20158]

48. Glycerol:NADP+ oxidoreductase, EC 1.1.1.2, 1.1.1.21, 1.1.1.72
   D-glyceraldehyde + H+ + NADPH + 1.81325 prot_W0TGY9 -> glycerol + NADP(+)  (cytoplasm)
   Genes: ADH6 [KLMA_80339]

49. Glycerol:NADP+ oxidoreductase, EC 1.1.1.2, 1.1.1.21, 1.1.1.72
   D-glyceraldehyde + H+ + NADPH + 2.04043 prot_W0TFX4 -> glycerol + NADP(+)  (cytoplasm)
   Genes: GRE2 [KLMA_60425]